AGORA2 Pseudomonas putida LS46: Histidine metabolism
Organism: Pseudomonas putida LS46
19 reactions and 28 genes.
Reactions are grouped by the subsystem they have in other AGORA2 strains.

1. ATP phosphoribosyltransferase (ATPPRT), EC 2.4.2.17
   ATP + 5-Phospho-alpha-D-ribose 1-diphosphate → Diphosphate + 1-(5-Phosphoribosyl)-ATP  (cytoplasm)
   Genes: 1193146.3.3529_2.peg or 1193146.3.4191_1.peg

2. phosphoribosyl-ATP pyrophosphatase (PRATPP), EC 3.6.1.31
   H2O + 1-(5-Phosphoribosyl)-ATP → H+ + Diphosphate + 1-(5-Phosphoribosyl)-AMP  (cytoplasm)
   Genes: 1193146.3.3396_4.peg

3. phosphoribosyl-AMP cyclohydrolase (PRAMPC), EC 3.5.4.19
   H2O + 1-(5-Phosphoribosyl)-AMP → 1-(5-Phosphoribosyl)-5-[(5-phosphoribosylamino)methylideneamino]imidazole-4-carboxamide  (cytoplasm)
   Genes: 1193146.3.3397_5.peg

4. 1-(5-phosphoribosyl)-5-[(5-phosphoribosylamino)methylideneamino)imidazole-4-carboxamide isomerase (PRMICI), EC 5.3.1.16
   1-(5-Phosphoribosyl)-5-[(5-phosphoribosylamino)methylideneamino]imidazole-4-carboxamide ⇌ 5-[(5-phospho-1-deoxyribulos-1-ylamino)methylideneamino]-1-(5-phosphoribosyl)imidazole-4-carboxamide  (cytoplasm)
   Genes: 1193146.3.4885_6.peg

5. Imidazole-glycerol-3-phosphate synthase (IG3PS), EC 2.4.2.-
   L-glutamine + 5-[(5-phospho-1-deoxyribulos-1-ylamino)methylideneamino]-1-(5-phosphoribosyl)imidazole-4-carboxamide → 5-Amino-1-(5-Phospho-D-ribosyl)imidazole-4-carboxamide + D-erythro-1-(Imidazol-4-yl)glycerol 3-phosphate + L-glutamate + H+  (cytoplasm)
   Genes: 1193146.3.4887_7.peg

6. imidazoleglycerol-phosphate dehydratase (IGPDH), EC 4.2.1.19
   D-erythro-1-(Imidazol-4-yl)glycerol 3-phosphate → H2O + 3-(Imidazol-4-yl)-2-oxopropyl phosphate  (cytoplasm)
   Genes: 1193146.3.4888_8.peg

7. Histidinol-phosphate aminotransferase (EC 2.6.1.9) (HSTPTr)
   2-Oxoglutarate + L-Histidinol phosphate ⇌ L-glutamate + 3-(Imidazol-4-yl)-2-oxopropyl phosphate  (cytoplasm)
   Genes: 1193146.3.4189_9.peg

8. Nforglu[c] amidohydrolase (NFORGLUAH), EC 3.5.1.68
   H2O + N-Formyl-L-glutamate ⇌ Formate + L-glutamate  (cytoplasm)
   Genes: PPUTLS46_RS05495

9. histidinol-phosphatase (HISTP), EC 3.1.3.15
   H2O + L-Histidinol phosphate → L-Histidinol + phosphate  (cytoplasm)
   Genes: 1193146.3.2929.peg

10. histidinol dehydrogenase (HISTD), EC 1.1.1.23
   H2O + L-Histidinol + 2 NAD+ → 3 H+ + L-histidine + 2 NADH  (cytoplasm)
   Genes: 1193146.3.4190_15.peg

11. Histidase (HISD), EC 4.3.1.3
   L-histidine → Ammonium + Urocanate  (cytoplasm)
   Genes: PPUTLS46_RS05480

12. Urocanase (URCN), EC 4.2.1.49
   H2O + Urocanate → 4-Imidazolone-5-propanoate  (cytoplasm)
   Genes: PPUTLS46_RS05475

13. Imidazolonepropionase (IZPN), EC 3.5.2.7
   4-Imidazolone-5-propanoate + H2O → N-Formimidoyl-L-glutamate + H+  (cytoplasm)
   Genes: PPUTLS46_RS05490

14. formimidoylglutamase (FGLU), EC 3.5.3.8
   N-Formimidoyl-L-glutamate + H2O + H+ → Formamide + L-glutamate  (cytoplasm)

15. N-Formimino-L-glutamate iminohydrolase (NFLGLNH), EC 3.5.3.8
   N-Formimidoyl-L-glutamate + H2O + H+ ⇌ N-Formyl-L-glutamate + Ammonium  (cytoplasm)
   Genes: PPUTLS46_RS05460

16. L-histidinol:NAD+ oxidoreductase (HISTDOX)
   L-Histidinol + NAD+ ⇌ H+ + L-Histidinal + NADH  (cytoplasm)
   Genes: PPUTLS46_RS22580

17. L-histidinal:NAD+ oxidoreductase (HISTLOX)
   H2O + L-Histidinal + NAD+ → 2 H+ + L-histidine + NADH  (cytoplasm)
   Genes: PPUTLS46_RS22580

18. Imidazole Acetaldeyde Dehydrogenase (IMACTD), EC 1.2.1.3
   H2O + imidazole-4-acetaldehyde + NAD+ → 2 H+ + imidazol-4-ylacetate + NADH  (cytoplasm)
   Genes: PPUTLS46_RS02735 or PPUTLS46_RS05060 or PPUTLS46_RS17330 or PPUTLS46_RS23355 or PPUTLS46_RS10995 or PPUTLS46_RS25905 or PPUTLS46_RS19075 or PPUTLS46_RS25720 or PPUTLS46_RS01370

19. iad[c] amidohydrolase (INHINDH), EC 3.5.1.4
   H2O + Indole-3-acetamide → indole-3-acetate + Ammonium  (cytoplasm)
   Genes: PPUTLS46_RS21630 or PPUTLS46_RS24240 or PPUTLS46_RS03845